One subsystem of Path2Models BMID000000142105, a genome-scale metabolic model of Acidovorax sp. KKS102: 17 reactions and 29 genes.
The model assigns no subsystems; reactions are grouped by the KEGG pathway of their KEGG reaction, so a group may be only a fragment of its pathway. Arrows are two-way because the pipeline did not curate directions.

reaction | equation | compartment | EC | gene rule | PMID
(S)-3-Hydroxybutanoyl-CoA hydro-lyase | H2O + crotonoyl-CoA(4-) <-> (S)-3-hydroxybutanoyl-CoA(4-) | intracellular | 4.2.1.-, 4.2.1.116, 4.2.1.17, 4.2.1.55 | C380_03360 or C380_03410 or C380_12830 or C380_14485 or C380_19765 | -
(S)-3-Hydroxybutanoyl-CoA:NAD+ oxidoreductase | H(+) + NADH(2-) + acetoacetyl-CoA(4-) <-> (S)-3-hydroxybutanoyl-CoA(4-) + NAD(+) | intracellular | 1.1.1.157, 1.1.1.211, 1.1.1.35 | C380_03275 or C380_03360 or C380_03935 or C380_13375 or C380_02825 or C380_10120 or C380_20505 | -
2-oxoadipate dehydrogenase complex | CoA + 2-oxoadipate(2-) + NAD(+) <-> NADH(2-) + CO(2) + glutaryl-CoA(5-) | intracellular | 1.2.1.52, 1.2.4.2, 1.8.1.4, 2.3.1.61 | C380_10905 | -
Glutaryl-CoA:(acceptor) 2,3-oxidoreductase (decarboxylating) | CO(2) + crotonoyl-CoA(4-) + a reduced electron-transfer flavoprotein <-> Electron-transferring flavoprotein + glutaryl-CoA(5-) | intracellular | 1.3.8.6, 1.3.99.7 | C380_18425 | -
Indole-3-acetaldehyde:NAD+ oxidoreductase | H2O + indole-3-acetaldehyde + NAD(+) <-> 2 H(+) + NADH(2-) + indole-3-acetate | intracellular | 1.2.1.3 | C380_07075 or C380_09465 or C380_10495 or C380_19545 | -
Indole-3-acetamide amidohydrolase | H2O + indole-3-acetamide <-> NH4(+) + indole-3-acetate | intracellular | 3.5.1.4 | C380_15375 | -
5-Hydroxyindoleacetaldehyde:NAD+ oxidoreductase | 2 H(+) + NADH(2-) + (5-hydroxyindol-3-yl)acetate <-> (5-hydroxyindol-3-yl)acetaldehyde + H2O + NAD(+) | intracellular | 1.2.1.3 | C380_07075 or C380_09465 or C380_10495 or C380_19545 | -
5-hydroxyindoleacetaldehyde:oxygen oxidoreductase | H(+) + (5-hydroxyindol-3-yl)acetate + hydrogen peroxide <-> (5-hydroxyindol-3-yl)acetaldehyde + H2O + dioxygen | intracellular | 1.2.3.1 | C380_07075 or C380_09465 or C380_10495 or C380_19545 | -
R02670 | 2 H(+) + 2 hydrogen peroxide + 2 superoxide + Cinnavalininate <-> 2 3-hydroxyanthranilate + 4 dioxygen | intracellular | 1.11.1.21, 1.11.1.6 | C380_06985 or C380_13030 | -
3-Hydroxy-L-kynurenine hydrolase | H2O + 3-hydroxy-L-kynurenine zwitterion <-> H(+) + L-alanine zwitterion + 3-hydroxyanthranilate | intracellular | 3.7.1.3 | C380_18720 | -
Formylkynurenine hydrolase | H(+) + N-formylanthranilate + L-alanine zwitterion <-> N-formyl-L-kynurenine zwitterion + H2O | intracellular | 3.7.1.3 | C380_18720 | -
N-Formyl-L-kynurenine amidohydrolase | H(+) + L-kynurenine zwitterion + formate <-> N-formyl-L-kynurenine zwitterion + H2O | intracellular | 3.5.1.9 | C380_18715 | -
L-tryptophan:oxygen 2,3-oxidoreductase (decyclizing) | dioxygen + L-tryptophan zwitterion <-> N-formyl-L-kynurenine zwitterion | intracellular | 1.13.11.11, 1.13.11.52 | C380_18725 | -
L-Kynurenine hydrolase | H2O + L-kynurenine zwitterion <-> H(+) + anthranilate + L-alanine zwitterion | intracellular | 3.7.1.3 | C380_18720 | -
N-Formylanthranilate amidohydrolase | H2O + N-formylanthranilate <-> H(+) + anthranilate + formate | intracellular | 3.5.1.9 | C380_18715 | -
Aryl-formylamine amidohydrolase | H2O + 5-hydroxy-N-formylkynurenine <-> H(+) + 5-hydroxy-L-kynurenine + formate | intracellular | 3.5.1.9 | C380_18715 | -
Acetyl-CoA:acetyl-CoA C-acetyltransferase | CoA + acetoacetyl-CoA(4-) <-> 2 acetyl-CoA(4-) | intracellular | 2.3.1.16, 2.3.1.9 | C380_03365 or C380_03940 or C380_12285 or C380_13370 or C380_20075 or C380_20660 | -

Subsystem: Tryptophan metabolism